One subsystem of NM10 (wtscott31/megasphaera-mjr8396c-gem), a genome-scale metabolic model of an organism or community that the file does not name: 5 reactions and 8 genes.

- H2O + L-Glutamine -> NH3 + L-Glutamate in the cytosol. L-Glutamine amidohydrolase (EC 3.5.1.38, 3.5.1.1), encoded by APHY01000038_1_23. KEGG R00256; MetaNetX MNXR100030.
- H2O + NADP + L-Glutamate <-> H+ + NH3 + NADPH + 2-Oxoglutarate in the cytosol. L-Glutamate:NADP+ oxidoreductase (deaminating) (EC 1.4.1.3, 1.4.1.4), encoded by (APHY01000003_1_1 and APHY01000077_1_49) or APHY01000011_1_29 or APHY01000069_1_15. KEGG R00248; MetaNetX MNXR100086.
- H2O + L-Asparagine -> NH3 + L-Aspartate in the cytosol. L-Asparagine amidohydrolase (EC 3.5.1.38, 3.5.1.1), encoded by APHY01000038_1_23. KEGG R00485; MetaNetX MNXR96056.
- L-Aspartate -> NH3 + Fumarate in the cytosol. L-Aspartate ammonia-lyase (EC 4.3.1.1), encoded by APHY01000021_1_15 or APHY01000038_1_23 or APHY01000042_1_17 or APHY01000058_1_11. KEGG R00490; MetaNetX MNXR96099.
- H2O + D-Glutamine -> NH3 + D-Glutamate in the cytosol. D-Glutamine amidohydrolase (EC 3.5.1.38, 3.5.1.1), encoded by APHY01000038_1_23. KEGG R01579; MetaNetX MNXR107063.

Subsystem: ammonia assimilation cycle III